Phenylalanine metabolism in Escherichia coli TW09098
Subsystem of AGORA2 Escherichia coli TW09098, a genome-scale metabolic model of Escherichia coli TW09098, version 2.01. It holds 25 reactions and 25 genes.

1. 3-hydroxycinnamate hydroxylase, EC 1.14.13.-
   3-hydroxycinnamic acid + H+ + NADH + O2 => 2,3-dihydroxicinnamic acid + H2O + NAD+  (cytosol)
   Genes: ECTW09098_RS23045

2. 3-(3-hydroxy-phenyl)propionate hydroxylase, EC 1.14.13.-
   3-(3-hydroxy-phenyl)propionate + H+ + NADH + O2 => 3-(2,3-Dihydroxyphenyl)propanoate + H2O + NAD+  (cytosol)
   Genes: ECTW09098_RS23045

3. Cinnamate dioxygenase, EC 1.14.12.19, 1.14.12.-
   trans-Cinnamate + H+ + NADH + O2 => cis-3-(3-carboxyethenyl)-3,5-cyclohexadiene-1,2-diol + NAD+  (cytosol)
   Genes: ECTW09098_RS09570 or ECTW09098_RS09565

4. 2,3-dihydroxycinnamate dehydrogenase, EC 1.3.1.87
   cis-3-(3-carboxyethenyl)-3,5-cyclohexadiene-1,2-diol + NAD+ => 2,3-dihydroxicinnamic acid + H+ + NADH  (cytosol)
   Genes: ECTW09098_RS09560

5. 3-deoxy-D-arabino-heptulosonate 7-phosphate synthetase, EC 4.1.2.15
   D-Erythrose 4-phosphate + H2O + Phosphoenolpyruvate => 2-Dehydro-3-deoxy-D-arabino-heptonate 7-phosphate + phosphate  (cytosol)
   Genes: unknown gene and (ECTW09098_RS14425 or ECTW09098_RS09295 or ECTW09098_RS21130) and unknown gene

6. 3-dehydroquinate synthase, EC 4.2.3.4
   2-Dehydro-3-deoxy-D-arabino-heptonate 7-phosphate => 3-Dehydroquinate + phosphate  (cytosol)
   Genes: ECTW09098_RS05675

7. 3-dehydroquinate dehydratase, irreversible, EC 4.2.1.10
   3-Dehydroquinate => 3-Dehydroshikimate + H2O  (cytosol)
   Genes: ECTW09098_RS14490

8. shikimate dehydrogenase, EC 1.1.1.25
   3-Dehydroshikimate + H+ + NADPH <=> NADP+ + Shikimate  (cytosol)
   Genes: ECTW09098_RS06100 or ECTW09098_RS14495

9. shikimate kinase, EC 2.7.1.71
   ATP + Shikimate => ADP + H+ + Shikimate 5-phosphate  (cytosol)
   Genes: 1005519.3.4197_1.peg or 1005519.3.588_3.peg

10. 3-phosphoshikimate 1-carboxyvinyltransferase, EC 2.5.1.19
   Phosphoenolpyruvate + Shikimate 5-phosphate <=> 5-O-(1-Carboxyvinyl)-3-phosphoshikimate + phosphate  (cytosol)
   Genes: 1005519.3.1158_6.peg

11. chorismate synthase, EC 4.2.3.5
   5-O-(1-Carboxyvinyl)-3-phosphoshikimate => chorismate + phosphate  (cytosol)
   Genes: 1005519.3.3091.peg

12. chorismate mutase, EC 5.4.99.5
   chorismate => Prephenate  (cytosol)
   Genes: 1005519.3.3420_10_13.peg or 1005519.3.3421_10_23.peg

13. L-arogenate:2-oxoglutarate aminotransferase, EC 2.6.1.57
   L-Arogenate + Oxaloacetate <=> L-aspartate + Prephenate  (cytosol)
   Genes: 1005519.3.1178_16_21.peg or 1005519.3.1178_16_21.peg or 1005519.3.2699_20.peg or 1005519.3.5008_16.peg

14. prephenate dehydratase, EC 4.2.1.51
   H+ + Prephenate => CO2 + H2O + keto-phenylpyruvate  (cytosol)
   Genes: 1005519.3.3420_10_13.peg

15. Phenylalanine Transaminase, EC 2.6.1.1, 2.6.1.42, 2.6.1.5, 2.6.1.57, 2.6.1.58, 2.6.1.9
   2-Oxoglutarate + L-phenylalanine <=> L-glutamate + keto-phenylpyruvate  (cytosol)
   Genes: 1005519.3.1178_16_21.peg or 1005519.3.1178_16_21.peg or 1005519.3.2699_20.peg or 1005519.3.5008_16.peg

16. 2-hydroxy-6-ketonona-2,4-dienedioic acid hydrolase, EC 3.7.1.-
   H2O + 2-Hydroxy-6-oxonona-2,4-diene-1,9-dioate => H+ + 2-Oxopent-4-enoate + Succinate  (cytosol)
   Genes: ECTW09098_RS23035

17. 2-oxopent-4-enoate hydratase, EC 4.2.1.80
   H2O + 2-Oxopent-4-enoate => 4-Hydroxy-2-oxopentanoate  (cytosol)
   Genes: ECTW09098_RS23030

18. 4-hydroxy-2-oxopentanoate aldolase, EC 4.1.3.39
   4-Hydroxy-2-oxopentanoate => Acetaldehyde + Pyruvate  (cytosol)
   Genes: ECTW09098_RS23020

19. 2-hydroxy-6-ketononotrienedioate hydrolase, EC 3.7.1.14
   H2O + 2-hydroxy-6-ketononatrienedioate => Fumarate + H+ + 2-Oxopent-4-enoate  (cytosol)
   Genes: ECTW09098_RS23035

20. Melilotate 3-monooxygenase, EC 1.14.13.4
   H+ + Melilotate + NADH + O2 => 3-(2,3-Dihydroxyphenyl)propanoate + H2O + NAD+  (cytosol)
   Genes: ECTW09098_RS23045

21. Phenylacetate Coenzyme A Ligase, EC 6.2.1.30
   ATP + CoA + phenylacetate => AMP + phenylacetyl-CoA(4-) + Diphosphate  (cytosol)

22. predicted multicomponent oxygenase/reductase subunit for phenylacetic acid degradation, EC 1.14.13.149
   H2O + O2 + phenylacetyl-CoA(4-) => cis-dihydrodiol derivative of phenylacetyl-CoA  (cytosol)

23. Beta-ketoadipyl-CoA thiolase, EC 2.3.1.16
   CoA + cis-dihydrodiol derivative of phenylacetyl-CoA + H2O => Acetyl-CoA + 3-hydroxyadipyl-CoA  (cytosol)

24. Phenylpropanoate Dioxygenase, EC 1.14.12.19
   H+ + NADH + O2 + Phenylpropanoate => cis-3-(3-carboxyethyl)-3,5-cyclohexadiene-1,2-diol + NAD+  (cytosol)
   Genes: ECTW09098_RS09570 or ECTW09098_RS09565 or (ECTW09098_RS09555 and ECTW09098_RS0127970)

25. 2,3-dihydroxyphenylpropionate dehydrogenase, EC 1.3.1.87
   cis-3-(3-carboxyethyl)-3,5-cyclohexadiene-1,2-diol + NAD+ => 3-(2,3-Dihydroxyphenyl)propanoate + H+ + NADH  (cytosol)
   Genes: ECTW09098_RS09560

Genes: ECTW09098_RS23045, 1005519.3.3420_10_13.peg, 1005519.3.3421_10_23.peg, 1005519.3.3091.peg, ECTW09098_RS09570, ECTW09098_RS09565, ECTW09098_RS14425, ECTW09098_RS09295, ECTW09098_RS21130, ECTW09098_RS09560, ECTW09098_RS05675, ECTW09098_RS14490, ECTW09098_RS23035, ECTW09098_RS23020, 1005519.3.1178_16_21.peg, 1005519.3.2699_20.peg, 1005519.3.5008_16.peg, ECTW09098_RS23030, ECTW09098_RS09555, ECTW09098_RS0127970, 1005519.3.1158_6.peg, ECTW09098_RS06100, ECTW09098_RS14495, 1005519.3.4197_1.peg, 1005519.3.588_3.peg